Peptide metabolism in Rhodococcus erythropolis PR4
Subsystem of AGORA2 Rhodococcus erythropolis PR4, a genome-scale metabolic model of Rhodococcus erythropolis PR4, version 2.01. It holds 18 reactions and 8 genes.

reaction | equation | compartment | EC | gene rule | PMID
ALAASP1c: Hydrolysis of L-alanyl-L-aspartate | L-alanyl-L-aspartate + H2O ⇌ L-alanine + L-aspartate | cytosol | 3.4.11.23 | (g.461.peg.2402 or g.461.peg.6086 or g.461.peg.1218) or g.461.peg.3017 or (g.461.peg.2017 or g.461.peg.2312) or (g.461.peg.3633 or g.461.peg.3720) | -
ALAGLN1c: Hydrolysis of L-alanyl-L-glutamine | L-alanyl-L-glutamine + H2O ⇌ L-alanine + L-glutamine | cytosol | 3.4.11.23 | (g.461.peg.6086 or g.461.peg.1218 or g.461.peg.2402) or g.461.peg.3017 or (g.461.peg.2017 or g.461.peg.2312) or (g.461.peg.3720 or g.461.peg.3633) | -
ALAGLU1c: Hydrolysis of L-alanyl-L-glutamate | L-alanyl-L-glutamate + H2O ⇌ L-alanine + L-glutamate | cytosol | 3.4.11.23 | (g.461.peg.2402 or g.461.peg.6086 or g.461.peg.1218) or g.461.peg.3017 or (g.461.peg.2312 or g.461.peg.2017) or (g.461.peg.3633 or g.461.peg.3720) | -
ALAGLY1c: Hydrolysis of L-alanylglycine | L-alanylglycine + H2O ⇌ L-alanine + Glycine | cytosol | 3.4.11.23 | (g.461.peg.2402 or g.461.peg.6086 or g.461.peg.1218) or g.461.peg.3017 or (g.461.peg.2017 or g.461.peg.2312) or (g.461.peg.3633 or g.461.peg.3720) | -
ALAHIS1c: Hydrolysis of L-alanyl-L-histidine | L-alanyl-L-histidine + H2O ⇌ L-alanine + L-histidine | cytosol | 3.4.11.23 | (g.461.peg.2402 or g.461.peg.1218 or g.461.peg.6086) or g.461.peg.3017 or (g.461.peg.2017 or g.461.peg.2312) or (g.461.peg.3720 or g.461.peg.3633) | -
ALALEU1c: Hydrolysis of L-alanyl-L-leucine | L-alanyl-L-leucine + H2O ⇌ L-alanine + L-leucine | cytosol | 3.4.11.23 | (g.461.peg.2402 or g.461.peg.6086 or g.461.peg.1218) or g.461.peg.3017 or (g.461.peg.2312 or g.461.peg.2017) or (g.461.peg.3720 or g.461.peg.3633) | -
ALATHR1c: Hydrolysis of L-alanyl-L-threonine | L-alanyl-L-threonine + H2O ⇌ L-alanine + L-threonine | cytosol | 3.4.11.23 | (g.461.peg.1218 or g.461.peg.6086 or g.461.peg.2402) or g.461.peg.3017 or (g.461.peg.2017 or g.461.peg.2312) or (g.461.peg.3633 or g.461.peg.3720) | -
METALA1c: Hydrolysis of L-methionyl-L-alanine | H2O + L-methionyl-L-alanine ⇌ L-alanine + L-methionine | cytosol | 3.4.11.23 | (g.461.peg.2402 or g.461.peg.6086 or g.461.peg.1218) or g.461.peg.3017 or (g.461.peg.2017 or g.461.peg.2312) or (g.461.peg.3720 or g.461.peg.3633) | -
GLYMET1c: Hydrolysis of Glycyl-L-methionine | Glycyl-L-methionine + H2O ⇌ Glycine + L-methionine | cytosol | 3.4.11.23 | (g.461.peg.2402 or g.461.peg.1218 or g.461.peg.6086) or g.461.peg.3017 or (g.461.peg.2017 or g.461.peg.2312) or (g.461.peg.3633 or g.461.peg.3720) | -
GLYASN1c: Hydrolysis of Glycyl-L-asparagine | Glycyl-L-asparagine + H2O ⇌ L-asparagine + Glycine | cytosol | 3.4.11.23 | (g.461.peg.2402 or g.461.peg.1218 or g.461.peg.6086) or g.461.peg.3017 or (g.461.peg.2312 or g.461.peg.2017) or (g.461.peg.3720 or g.461.peg.3633) | -
GLYASP1c: Hydrolysis of Glycyl-L-aspartate | Glycyl-L-aspartate + H2O ⇌ L-aspartate + Glycine | cytosol | 3.4.11.23 | (g.461.peg.6086 or g.461.peg.1218 or g.461.peg.2402) or g.461.peg.3017 or (g.461.peg.2312 or g.461.peg.2017) or (g.461.peg.3633 or g.461.peg.3720) | -
GLYGLN1c: Hydrolysis of Glycyl-L-glutamine | Glycyl-L-glutamine + H2O ⇌ L-glutamine + Glycine | cytosol | 3.4.11.23 | (g.461.peg.6086 or g.461.peg.1218 or g.461.peg.2402) or g.461.peg.3017 or (g.461.peg.2017 or g.461.peg.2312) or (g.461.peg.3633 or g.461.peg.3720) | -
GLYGLU1c: Hydrolysis of Glycyl-L-glutamate | Glycyl-L-glutamate + H2O ⇌ L-glutamate + Glycine | cytosol | 3.4.11.23 | (g.461.peg.1218 or g.461.peg.6086 or g.461.peg.2402) or g.461.peg.3017 or (g.461.peg.2017 or g.461.peg.2312) or (g.461.peg.3633 or g.461.peg.3720) | -
GLYLEUHYDROc: Hydrolysis of Glycylleucine | Glycylleucine + H2O ⇌ Glycine + L-leucine | cytosol | 3.4.11.2 | (g.461.peg.2402 or g.461.peg.1218 or g.461.peg.6086) or g.461.peg.3017 or (g.461.peg.2017 or g.461.peg.2312) or (g.461.peg.3720 or g.461.peg.3633) | -
GLYPHEHYc: Hydrolysis of Glycylphenylalanine | Glycylphenylalanine + H2O ⇌ Glycine + L-phenylalanine | cytosol | 3.4.11.2 | (g.461.peg.1218 or g.461.peg.6086 or g.461.peg.2402) or g.461.peg.3017 or (g.461.peg.2017 or g.461.peg.2312) or (g.461.peg.3633 or g.461.peg.3720) | -
GLYPROPRO1c: Hydrolysis of Prolylglycine | Glycylproline + H2O ⇌ Glycine + L-proline | cytosol | 3.4.13.18 | (g.461.peg.6086 or g.461.peg.1218 or g.461.peg.2402) or g.461.peg.3017 or (g.461.peg.2312 or g.461.peg.2017) or (g.461.peg.3633 or g.461.peg.3720) | -
GLYTYR1c: Hydrolysis of Glycyl-L-tyrosine | Glycyl-L-tyrosine + H2O ⇌ Glycine + L-tyrosine | cytosol | 3.4.11.23 | (g.461.peg.2402 or g.461.peg.1218 or g.461.peg.6086) or g.461.peg.3017 or (g.461.peg.2312 or g.461.peg.2017) or (g.461.peg.3633 or g.461.peg.3720) | -
AMPTASEGC: Gly-Cys aminopeptidase | Gly-Cys + H2O → L-cysteine + Glycine | cytosol | - | (g.461.peg.2402 or g.461.peg.6086 or g.461.peg.1218) or g.461.peg.3017 or (g.461.peg.2017 or g.461.peg.2312) or (g.461.peg.3720 or g.461.peg.3633) | -

Genes: g.461.peg.2402, g.461.peg.6086, g.461.peg.1218, g.461.peg.3017, g.461.peg.2017, g.461.peg.2312, g.461.peg.3633, g.461.peg.3720